filtered-Reactions.tbl (DriesClose/Validation-PaRMMoSaHN): pyruvate decarboxylation to acetyl CoA
Organism: an organism or community that the file does not name
7 reactions and 1 gene.

reaction | equation | compartment | EC | gene rule | PMID
pyruvate:NAD+ 2-oxidoreductase (CoA-acetylating) | Pyruvate + NAD + CoA → CO2 + NADH + Acetyl-CoA | cytosol | 1.8.1.4, 1.6.4.3 | OCPOBL_27255 | -
glycine synthase | NAD + Glycine + Tetrahydrofolate → CO2 + NH3 + NADH + 5-10-Methylenetetrahydrofolate | cytosol | 1.8.1.4, 1.6.4.3 | OCPOBL_27255 | -
Dihydrolipoamide:NAD+ oxidoreductase | NAD + Dihydrolipoamide ⇌ H+ + NADH + Lipoamide | cytosol | 1.8.1.4, 1.6.4.3 | OCPOBL_27255 | -
2-oxoadipate dehydrogenase complex | H+ + NAD + CoA + 2-Oxoadipate → CO2 + NADH + Glutaryl-CoA | cytosol | 1.8.1.4, 1.6.4.3 | OCPOBL_27255 | -
dihydrolipoylprotein:NAD+ oxidoreductase | NAD + Dihydrolipolprotein ⇌ H+ + NADH + Lipoylprotein | cytosol | 1.8.1.4, 1.6.4.3 | OCPOBL_27255 | -
2-Oxoglutarate dehydrogenase complex | NAD + 2-Oxoglutarate + CoA → CO2 + NADH + Succinyl-CoA | cytosol | 1.8.1.4, 1.6.4.3 | OCPOBL_27255 | -
enzyme N6-(dihydrolipoyl)lysine:NAD+ oxidoreductase | NAD + Dihydrolipoamide-E ⇌ H+ + NADH + Enzyme N6-(lipoyl)lysine | cytosol | 1.8.1.4, 1.6.4.3 | OCPOBL_27255 | -